Unassigned in Bacillus mycoides DSM 2048
Subsystem of AGORA 1.03 Bacillus mycoides DSM 2048, a genome-scale metabolic model of Bacillus mycoides DSM 2048. It holds 6 reactions and 6 genes.

1. Propanoate:CoA ligase (AMP-forming) irreversible
   ATP + proton + propionate → Propinol adenylate + Diphosphate  (cytosol)
   Genes: g.2087.peg.4419

2. Propinol Adenylate:Coa Ligase (AMP-Forming) Ec:6.2.1.17 Ec:6.2.1.1
   Propinol adenylate + Coenzyme A ⇌ AMP + proton + Propanoyl-CoA  (cytosol)
   Genes: g.2087.peg.4419

3. D-Glyceraldehyde:NAD+ Oxidoreductase Ec:1.2.1.3
   D-Glyceraldehyde + Water + Nicotinamide adenine dinucleotide ⇌ D-glycerate + 2 proton + Nicotinamide adenine dinucleotide - reduced  (cytosol)
   Genes: g.2087.peg.2446 or g.2087.peg.3694 or g.2087.peg.488

4. ATP:(R)-Glycerate 3-Phosphotransferase Ec:2.7.1.31
   ATP + D-glycerate → 3-Phospho-D-glycerate + ADP + proton  (cytosol)
   Genes: g.2087.peg.2123

5. Isocitrate:NADP+ Oxidoreductase (Decarboxylating) Ec:1.1.1.42
   Isocitrate + Nicotinamide adenine dinucleotide phosphate ⇌ oxalatosuccinate(3-) + proton + Nicotinamide adenine dinucleotide phosphate - reduced  (cytosol)
   Genes: g.2087.peg.4707

6. Oxalosuccinate:NADP+ Oxidoreductase (Decarboxylating) Ec:1.1.1.42
   oxalatosuccinate(3-) + proton → 2-Oxoglutarate + carbon dioxide  (cytosol)
   Genes: g.2087.peg.4707